One subsystem of BR_RA (itsamit/BovineGut), a genome-scale metabolic model of an organism or community that the file does not name: 8 reactions and 5 genes.
The model file names no subsystems; reactions are grouped by the subsystem or pathway that their identifiers have in BiGG, VMH, KEGG or MetaCyc, so a group may be only a fragment of its pathway.

- L-Glutamate <=> D-Glutamate in the c0br. glutamate racemase (EC 5.1.1.3), encoded by fig|6666666.1104739.peg.1628 or fig|6666666.1104739.peg.1629.
- D-Glutamate <=> 5-Oxo-D-proline + H2O in the c0br. D glutamate hydro lyase cyclizing 5 oxo D proline forming (EC 4.2.1.48), encoded by fig|6666666.1104739.peg.536.
- UDP-N-acetylmuramoyl-L-alanine + D-Glutamate + ATP => ADP + H+ + Phosphate + UDP-N-acetylmuramoyl-L-alanyl-D-glutamate in the c0br. UDP-N-acetylmuramoyl-L-alanine:D-glutamate ligase(ADP-forming) (EC 6.3.2.9), encoded by unknown gene.
- ATP + L-Alanine + UDP-MurNAc => H+ + Phosphate + UDP-N-acetylmuramoyl-L-alanine + ADP in the c0br. UDP-N-acetylmuramate:L-alanine ligase (ADP-forming) (EC 6.3.2.8), encoded by unknown gene.
- L-Glutamate <=> D-Glutamate in the c0ra. glutamate racemase (EC 5.1.1.3), encoded by fig|6666666.1104744.peg.2600.
- D-Glutamate <=> 5-Oxo-D-proline + H2O in the c0ra. D glutamate hydro lyase cyclizing 5 oxo D proline forming (EC 4.2.1.48), encoded by fig|6666666.1104744.peg.3205.
- ATP + UDP-N-acetylmuramoyl-L-alanine + D-Glutamate => UDP-N-acetylmuramoyl-L-alanyl-D-glutamate + Phosphate + ADP + H+ in the c0ra. UDP-N-acetylmuramoyl-L-alanine:D-glutamate ligase(ADP-forming) (EC 6.3.2.9), encoded by unknown gene.
- UDP-MurNAc + L-Alanine + ATP => UDP-N-acetylmuramoyl-L-alanine + Phosphate + H+ + ADP in the c0ra. UDP-N-acetylmuramate:L-alanine ligase (ADP-forming) (EC 6.3.2.8), encoded by unknown gene.

Genes: fig|6666666.1104739.peg.536, fig|6666666.1104739.peg.1628, fig|6666666.1104739.peg.1629, fig|6666666.1104744.peg.3205, fig|6666666.1104744.peg.2600

Subsystem: D-Glutamine and D-glutamate metabolism